ML_bin_13_pep (JianfengLiu1/Biohydrogen_GEMs_iMeta): Valine, leucine, and isoleucine metabolism
Organism: an organism or community that the file does not name
13 reactions and 12 genes.
The model file names no subsystems; reactions are grouped by the subsystem or pathway that their identifiers have in BiGG, VMH, KEGG or MetaCyc, so a group may be only a fragment of its pathway.

1. 2-aceto-2-hydroxybutanoate synthase (ACHBS), EC 2.2.1.6
   2-Oxobutanoate + H+ + Pyruvate => (S)-2-Aceto-2-hydroxybutanoate + CO2  (cytosol)
   Genes: ML_bin_13_GM000520 or ML_bin_13_GM001473 or ML_bin_13_GM001919 or ML_bin_13_GM001920 or (ML_bin_13_GM000520 and ML_bin_13_GM001919) or (ML_bin_13_GM001919 and ML_bin_13_GM001920)

2. Ketol-acid reductoisomerase (2-Acetolactate) (KARA2), EC 1.1.1.86
   (S)-2-Aceto-2-hydroxybutanoate + H+ + NADPH <=> (R)-2,3-Dihydroxy-3-methylpentanoate + NADP+  (cytosol)
   Genes: ML_bin_13_GM001921

3. Dihydroxy-acid dehydratase (2,3-dihydroxy-3-methylpentanoate) (DHAD2), EC 4.2.1.9
   (R)-2,3-Dihydroxy-3-methylpentanoate => (S)-3-Methyl-2-oxopentanoate + H2O  (cytosol)
   Genes: ML_bin_13_GM001918

4. Acetolactate synthase (ACLS), EC 2.2.1.6
   H+ + 2 Pyruvate => (S)-2-Acetolactate + CO2  (cytosol)
   Genes: ML_bin_13_GM000520 or ML_bin_13_GM001473 or ML_bin_13_GM001919 or ML_bin_13_GM001920 or (ML_bin_13_GM000520 and ML_bin_13_GM001919) or (ML_bin_13_GM001919 and ML_bin_13_GM001920)

5. Ketol-acid reductoisomerase (2,3-dihydroxy-3-methylbutanoate) (KARA1), EC 1.1.1.383, 1.1.1.86
   (R)-2,3-Dihydroxy-3-methylbutanoate + NADP+ <=> (S)-2-Acetolactate + H+ + NADPH  (cytosol)
   Genes: ML_bin_13_GM001921

6. Dihydroxy-acid dehydratase (2,3-dihydroxy-3-methylbutanoate) (DHAD1), EC 4.2.1.9
   (R)-2,3-Dihydroxy-3-methylbutanoate => 3-Methyl-2-oxobutanoate + H2O  (cytosol)
   Genes: ML_bin_13_GM001918

7. 2-isopropylmalate synthase (IPPS), EC 2.3.3.13
   3-Methyl-2-oxobutanoate + Acetyl-CoA + H2O => 3-Carboxy-3-hydroxy-4-methylpentanoate + CoA + H+  (cytosol)
   Genes: ML_bin_13_GM001922

8. 2-isopropylmalate hydratase (IPPMIb), EC 4.2.1.33
   2-Isopropylmaleate + H2O <=> 3-Carboxy-3-hydroxy-4-methylpentanoate  (cytosol)
   Genes: ML_bin_13_GM001993 or (ML_bin_13_GM001923 and ML_bin_13_GM001924)

9. Valine transaminase (VALTA), EC 2.6.1.42, 2.6.1.6
   2-Oxoglutarate + L-Valine <=> 3-Methyl-2-oxobutanoate + L-Glutamate  (cytosol)

10. Leucine transaminase (irreversible) (LEUTAi), EC 2.6.1.42, 2.6.1.6, 2.6.1.67
   4-Methyl-2-oxopentanoate + L-Glutamate => 2-Oxoglutarate + L-Leucine  (cytosol)

11. 3-isopropylmalate dehydrogenase (IPMD), EC 1.1.1.85
   3-Carboxy-2-hydroxy-4-methylpentanoate + NAD+ => 3-Carboxy-4-methyl-2-oxopentanoate + H+ + NADH  (cytosol)
   Genes: ML_bin_13_GM001870 or ML_bin_13_GM001932

12. 2-Oxo-4-methyl-3-carboxypentanoate decarboxylation (OMCDC), EC 1.1.1.85
   3-Carboxy-4-methyl-2-oxopentanoate + H+ => 4-Methyl-2-oxopentanoate + CO2  (cytosol)
   Genes: ML_bin_13_GM001870 (can also be spontaneous)

13. 3-isopropylmalate dehydratase (IPPMIa), EC 4.2.1.33
   3-Carboxy-2-hydroxy-4-methylpentanoate <=> 2-Isopropylmaleate + H2O  (cytosol)
   Genes: ML_bin_13_GM001993 or (ML_bin_13_GM001923 and ML_bin_13_GM001924)

Genes: ML_bin_13_GM000520, ML_bin_13_GM001473, ML_bin_13_GM001919, ML_bin_13_GM001920, ML_bin_13_GM001918, ML_bin_13_GM001870, ML_bin_13_GM001932, ML_bin_13_GM001993, ML_bin_13_GM001923, ML_bin_13_GM001924, ML_bin_13_GM001922, ML_bin_13_GM001921